One subsystem of AGORA2 Staphylococcus aureus subsp aureus ED133, a genome-scale metabolic model of Staphylococcus aureus subsp aureus ED133, version 2.01: 11 reactions and 6 genes.

reaction | equation | compartment | EC | gene rule | PMID
DCMP Deaminase | dCMP + H2O + H+ <=> dUMP + Ammonium | cytosol | 3.5.4.12 | SAOV_RS08290 | -
5-Nucleotidase (dUMP) | dUMP + H2O => Deoxyuridine + phosphate | cytosol | 3.1.3.5, 3.1.3.89 | SAOV_RS00125 | -
DUTP Diphosphatase | dUTP + H2O => dUMP + H+ + Diphosphate | cytosol | 3.6.1.-, 3.6.1.23, 3.6.1.9 | SAOV_RS05670 or SAOV_RS10180 | -
5-Nucleotidase (UMP) | H2O + UMP => phosphate + Uridine | cytosol | 3.1.3.5 | SAOV_RS00125 | -
Pyrimidine-Nucleoside Phosphorylase (Uracil) | phosphate + Uridine <=> alpha-D-Ribose 1-phosphate + uracil | cytosol | 2.4.2.2, 2.4.2.3 | SAOV_RS11445 | -
pyrimidine nucleoside phosphorylase cytosine | cytosine + alpha-D-Ribose 1-phosphate <=> Cytidine + phosphate | cytosol | 2.4.2.2 | SAOV_RS11445 | -
Cytidine Deaminase | Cytidine + H2O + H+ => Ammonium + Uridine | cytosol | 3.5.4.5 | SAOV_RS08190 | -
5-Nucleotidase (dCMP) | dCMP + H2O => Deoxycytidine + phosphate | cytosol | 3.1.3.5, 3.1.3.89 | SAOV_RS00125 | -
Deoxycytidine Deaminase | Deoxycytidine + H2O + H+ => Deoxyuridine + Ammonium | cytosol | 3.5.4.5 | SAOV_RS08190 | -
5-Nucleotidase (CMP) | CMP + H2O => Cytidine + phosphate | cytosol | 3.1.3.5, 3.1.3.91 | SAOV_RS00125 | -
5-Nucleotidase (dTMP) | dTMP + H2O => phosphate + Thymidine | cytosol | 3.1.3.35, 3.1.3.5, 3.1.3.89 | SAOV_RS00125 | -

Genes: SAOV_RS08190, SAOV_RS08290, SAOV_RS05670, SAOV_RS10180, SAOV_RS00125, SAOV_RS11445

Subsystem: Pyrimidine catabolism